One subsystem of AGORA2 Escherichia coli MS 116 1, a genome-scale metabolic model of Escherichia coli MS 116 1, version 2.01: 8 reactions and 24 genes.

reaction | equation | compartment | EC | gene rule | PMID
Aminobutyraldehyde Dehydrogenase | 4-Aminobutanal + Water + Nicotinamide adenine dinucleotide -> 4-Aminobutanoate + 2 proton + Nicotinamide adenine dinucleotide - reduced | cytosol | 1.2.1.-, 1.2.1.19, 1.2.1.3 | (WP_000153502.1 or WP_000183980.1 or WP_000997839.1 or WP_000138633.1) or HMPREF9541_RS15345 or (WP_000799956.1 or HMPREF9541_RS20350) or HMPREF9541_RS06800 | -
4-Aminobutyraldehyde:nad[c]+ oxidoreductase | 4-Aminobutanal + Water + Nicotinamide adenine dinucleotide phosphate <-> 4-Aminobutanoate + 2 proton + Nicotinamide adenine dinucleotide phosphate - reduced | cytosol | 1.2.1.3 | WP_000183980.1 or WP_000153502.1 or WP_000138633.1 or WP_000997839.1 | -
Aspartate 1-Decarboxylase | L-aspartate + proton -> beta-alanine + Carbon dioxide | cytosol | 4.1.1.11, 4.1.1.15 | (WP_000621514.1 or HMPREF9541_RS08605) or (HMPREF9541_RS04155 or HMPREF9541_RS04615) or (WP_000978651.1 or WP_000671172.1 or HMPREF9541_RS09820 or WP_001300904.1) | -
beta-Alanyl-N(pai)-methyl-L-histidine hydrolase | Anserine + Water <-> 3-Methylhistidine + beta-alanine | cytosol | - | WP_000444561.1 | -
N-(D-1-carboxyethyl)-beta-alanine:NAD+ oxidoreductase(beta-alanine-forming) | beta-Alanopine + Water + Nicotinamide adenine dinucleotide <-> beta-alanine + proton + Nicotinamide adenine dinucleotide - reduced + Pyruvate | cytosol | - | WP_000624375.1 or HMPREF9541_RS0123065 | -
N-Acetyl-beta-alanine amidohydrolase | Water + N-Acetyl-beta-alanine <-> Acetate + beta-alanine | cytosol | - | WP_001333431.1 or WP_000271140.1 or HMPREF9541_RS03295 | -
beta-Alanyl-CoA cmmonia-lyase | beta-Alanyl-CoA <-> proton + Ammonium + acryloyl-CoA(4-) | cytosol | - | HMPREF9541_RS14785 or WP_001230087.1 | -
Beta-Aminopropion Aldehyde:NAD+ Oxidoreductase | beta-Aminopropion aldehyde + Water + Nicotinamide adenine dinucleotide -> beta-alanine + 2 proton + Nicotinamide adenine dinucleotide - reduced | cytosol | - | (WP_000997839.1 or WP_000138633.1 or WP_000183980.1 or WP_000153502.1) or HMPREF9541_RS06800 | -

Subsystem: Beta-alanine metabolism